Model Exported from COBRA Toolbox (CarolinSchulte/bacteroid-metabolism): Histidine metabolism
Organism: an organism or community that the file does not name
11 reactions and 12 genes.

reaction | equation | compartment | EC | gene rule | PMID
rxn00770: ribose-phosphate pyrophosphokinase | ATP + ribose-5-phosphate ⇌ AMP + H+ + PRPP | cytosol_0 | 2.7.6.1 | RL_RS17860 | -
rxn00789: ATP phosphoribosyltransferase | ATP + PRPP → PPi + Phosphoribosyl-ATP | cytosol_0 | 2.4.2.17 | RL_RS04600 and RL_RS04595 | -
rxn02834: phosphoribosyl-ATP pyrophosphatase | H2O + Phosphoribosyl-ATP → PPi + H+ + Phosphoribosyl-AMP | cytosol_0 | 3.6.1.31 | RL_RS00205 | -
rxn02835: phosphoribosyl-AMP cyclohydrolase | H2O + Phosphoribosyl-AMP ⇌ phosphoribosylformiminoaicar-phosphate | cytosol_0 | 3.5.4.19 | RL_RS13050 | -
rxn03175: phosphoribosylformimino-5-aminoimidazole carboxamide ribotide isomerase | phosphoribosylformiminoaicar-phosphate ⇌ phosphoribulosylformimino-AICAR-phosphate | cytosol_0 | 5.3.1.16 | RL_RS00215 | -
rxn03135: imidazole glycerol phosphate | L-Glutamine + phosphoribulosylformimino-AICAR-phosphate → L-Glutamate + H+ + D-erythro-imidazol-glycerol-phosphate + AICAR | cytosol_0 | 4.1.3.- | RL_RS00230 and RL_RS00210 | -
rxn02320: histidinol-phosphate aminotransferase | 2-Oxoglutarate + L-histidinol-phosphate ⇌ L-Glutamate + imidazole acetol-phosphate | cytosol_0 | 2.6.1.9 | RL_RS22370 | -
rxn02473: imidazoleglycerol-phosphate dehydratase | D-erythro-imidazol-glycerol-phosphate → H2O + imidazole acetol-phosphate | cytosol_0 | 4.2.1.19 | RL_RS00240 | -
rxn02160: L-Histidinol-phosphate phosphohydrolase | H2O + L-histidinol-phosphate → Phosphate + L-Histidinol | cytosol_0 | 3.1.3.15 | RL_RS21110 | -
rxn02159: histidinol dehydrogenase | NAD + L-Histidinol ⇌ NADH + H+ + L-Histidinal | cytosol_0 | 1.1.1.23 | RL_RS03225 | -
rxn00863: histidinal dehydrogenase | H2O + NAD + L-Histidinal → NADH + 2 H+ + L-Histidine | cytosol_0 | 1.1.1.23 | RL_RS03225 | -

Genes: RL_RS17860, RL_RS04600, RL_RS04595, RL_RS00205, RL_RS13050, RL_RS00215, RL_RS00230, RL_RS00210, RL_RS00240, RL_RS22370, RL_RS21110, RL_RS03225